One subsystem of AGORA 1.03 Providencia rustigianii DSM 4541, a genome-scale metabolic model of Providencia rustigianii DSM 4541: 8 reactions and 8 genes.

- ATP + Cobinamide + proton ⇌ Adenosyl cobinamide + triphosphate(5-) in the cytosol. Cobinamide adenyltransferase (EC 2.5.1.17), encoded by 500637.6.peg.3253 or 500637.6.peg.3694.
- ATP + Cob(I)alamin + proton ⇌ Adenosylcobalamin + triphosphate(5-) in the cytosol. cob(I)alamin adenosyltransferase (EC 2.5.1.17), encoded by 500637.6.peg.3253 or 500637.6.peg.3694.
- 2 S-Adenosyl-L-methionine + Coproporphyrinogen III → 2 carbon dioxide + 2 5-Deoxyadenosine + 2 L-methionine + Protoporphyrinogen IX in the cytosol. Oxygen Independent coproporphyrinogen-III oxidase (EC 1.3.98.3, 1.3.99.22), encoded by 500637.6.peg.1291 or 500637.6.peg.5066.
- 3 Fumarate + Protoporphyrinogen IX → Protoporphyrin + 3 Succinate in the cytosol. protoporphyrinogen oxidase (anaerobic) (EC 1.3.3.4), encoded by 500637.6.peg.2603 or 500637.6.peg.6785.
- ATP + Cob(I)yrinate a,c diamide + proton → Adenosyl cobyrinate diamide + triphosphate(5-) in the cytosol. cob(I)yrinic acid a,c-diamide adenosyltransferase (EC 2.5.1.17), encoded by 500637.6.peg.3253 or 500637.6.peg.3694.
- 2 S-Adenosyl-L-methionine + Uroporphyrinogen III → 2 S-Adenosyl-L-homocysteine + dihydrosirohydrochlorin + proton in the cytosol. uroporphyrinogen methyltransferase (EC 2.1.1.107), encoded by 500637.6.peg.1544 or 500637.6.peg.6450.
- dihydrosirohydrochlorin + Nicotinamide adenine dinucleotide → proton + Nicotinamide adenine dinucleotide - reduced + sirohydrochlorin in the cytosol. sirohydrochlorin dehydrogenase (NAD) (EC 1.3.1.76), encoded by 500637.6.peg.1544 or 500637.6.peg.1544 or 500637.6.peg.6450 or 500637.6.peg.6450.
- Fe2+ + sirohydrochlorin → 3 proton + Siroheme in the cytosol. sirohydrochlorin ferrochelatase (EC 4.99.1.4), encoded by 500637.6.peg.1544 or 500637.6.peg.6450.

Genes: 500637.6.peg.3253, 500637.6.peg.3694, 500637.6.peg.1291, 500637.6.peg.5066, 500637.6.peg.2603, 500637.6.peg.6785, 500637.6.peg.1544, 500637.6.peg.6450

Subsystem: Vitamin B12 metabolism